102611.3 (emmamglass/Bacterial_Pathogens_GENRE_Database): genome-scale metabolic model of Helicobacter pylori J166
File 102611.3.sbml in the GitHub repository emmamglass/Bacterial_Pathogens_GENRE_Database.

The model has 882 reactions, 956 metabolites and 539 genes. Metabolites by compartment: cytosol 907, extracellular 49.
The model file names no subsystems; reactions are grouped by the subsystem or pathway that their identifiers have in BiGG, VMH, KEGG or MetaCyc, so a group may be only a fragment of its pathway.

Subsystems (reactions, genes):
- Reactions with no subsystem: 113, 88
- Purine metabolism: 61, 56
- Exchange and demand reactions: 50, 0
- Pyrimidine metabolism: 46, 50
- Transport: 46, 0
- Fatty acid biosynthesis: 43, 11
- Porphyrin and chlorophyll metabolism: 20, 20
- Folate biosynthesis: 19, 15
- Aminoacyl-tRNA biosynthesis: 19, 25
- Ubiquinone and other terpenoid-quinone biosynthesis: 19, 12
- Lipopolysaccharide biosynthesis: 19, 18
- Amino sugar and nucleotide sugar metabolism: 19, 14
- Cysteine and methionine metabolism: 18, 26
- Phenylalanine, tyrosine and tryptophan biosynthesis: 18, 20
- Arginine and proline metabolism: 18, 14
- Glycolysis / Gluconeogenesis: 17, 21
- Glycine, serine and threonine metabolism: 17, 17
- Glycerophospholipid metabolism: 15, 10
- Alanine, aspartate and glutamate metabolism: 15, 14
- Pentose phosphate pathway: 14, 14
- Terpenoid backbone biosynthesis: 12, 11
- Nicotinate and nicotinamide metabolism: 11, 12
- Lysine biosynthesis: 11, 11
- Pantothenate and CoA biosynthesis: 10, 7
- Thiamine metabolism: 10, 8
- Valine, leucine and isoleucine degradation: 10, 3
- Riboflavin metabolism: 9, 6
- Glutathione metabolism: 9, 5
- Citrate cycle (TCA cycle): 8, 9
- Selenocompound metabolism: 8, 15
- Fructose and mannose metabolism: 8, 8
- Peptidoglycan biosynthesis: 7, 11
- Phenylalanine metabolism: 7, 7
- Nitrogen metabolism: 7, 8
- Propanoate metabolism: 6, 10
- Glyoxylate and dicarboxylate metabolism: 6, 11
- Vitamin B6 metabolism: 6, 5
- Pyruvate metabolism: 6, 7
- Biotin metabolism: 6, 5
- Glycerolipid metabolism: 5, 7
- Methane metabolism: 5, 5
- Valine, leucine and isoleucine biosynthesis: 5, 1
- Aminobenzoate degradation: 4, 4
- Nitrotoluene degradation: 4, 8
- One carbon pool by folate: 4, 4
- Sulfur metabolism: 4, 2
- Ether lipid metabolism: 3, 2
- Tryptophan metabolism: 3, 3
- Taurine and hypotaurine metabolism: 3, 4
- Drug metabolism - other enzymes: 3, 3
- D-Glutamine and D-glutamate metabolism: 3, 3
- Inositol phosphate metabolism: 3, 1
- Drug metabolism - cytochrome P450: 3, 1
- Starch and sucrose metabolism: 3, 3
- Monoterpenoid biosynthesis: 3, 1
- molybdenum cofactor biosynthesis: 2, 5
- Synthesis and degradation of ketone bodies: 2, 3
- Carbon fixation in photosynthetic organisms: 2, 2
- Cyanoamino acid metabolism: 2, 2
- beta-Alanine metabolism: 2, 3
- Streptomycin biosynthesis: 2, 2
- Chloroalkane and chloroalkene degradation: 2, 2
- Naphthalene degradation: 2, 1
- Fatty Acid Degradation: 2, 2
- D-Alanine metabolism: 2, 2
- Phenylpropanoid biosynthesis: 2, 1
- alpha-Linolenic acid metabolism: 2, 1
- cyanate degradation: 1, 3
- benzoyl-CoA degradation I (aerobic): 1, 1
- base-degraded thiamine salvage: 1, 1
- Styrene degradation: 1, 1
- Glycosphingolipid biosynthesis - ganglio series: 1, 1
- Biosynthesis of ansamycins: 1, 1
- Zeatin biosynthesis: 1, 1
- Sphingolipid metabolism: 1, 1
- Steroid hormone biosynthesis: 1, 1
- Kdo transfer to lipid IVA III (Chlamydia): 1, 3
- Biosynthesis of unsaturated fatty acids: 1, 2
- S-methyl-5'-thioadenosine degradation III: 1, 1
- Pentose and glucuronate interconversions: 1, 1
- Galactose metabolism: 1, 1
- superpathway of (Kdo)2-lipid A biosynthesis: 1, 1
- Metabolism of xenobiotics by cytochrome P450: 1, 1
- Tyrosine metabolism: 1, 1
- Retinol metabolism: 1, 1
- beta-alanine biosynthesis II: 1, 2
- superpathway of seleno-compound metabolism: 1, 1
- enterobacterial common antigen biosynthesis: 1, 1
- Benzoate degradation: 1, 1
- Xylene degradation: 1, 1
- Fatty acid elongation: 1, 1
- Limonene and pinene degradation: 1, 1
- Arachidonic acid metabolism: 1, 1
- Linoleic acid metabolism: 1, 1
- superpathway of indole-3-acetate conjugate biosynthesis: 1, 0
- lovastatin biosynthesis: 1, 0
- superpathway of coenzyme A biosynthesis III (mammals): 1, 0
- glycolate degradation II: 1, 0
- oleate biosynthesis III (cyanobacteria): 1, 0
- superpathway of L-arginine, putrescine, and 4-aminobutanoate degradation: 1, 0
- Steroid biosynthesis: 1, 0
- superpathway of phospholipid biosynthesis I (bacteria): 1, 0
- nitrogen fixation I (ferredoxin): 1, 0
- superpathway of fatty acid biosynthesis II (plant): 1, 0

Biomass reaction Biomass Reaction: 0.4 Protein biosynthesis + 0.15 RNA transcription + 0.05 DNA replication + 0.05 Lipid + 0.2 Cofactor Pool + 20 H2O + 20 ATP => Biomass + 20 ADP + 20 Phosphate